One subsystem of lane121s003976_shovill (franciscozorrilla/soil_auxo), a genome-scale metabolic model of an organism or community that the file does not name: 3 reactions and 3 genes.
The model file names no subsystems; reactions are grouped by the subsystem or pathway that their identifiers have in BiGG, VMH, KEGG or MetaCyc, so a group may be only a fragment of its pathway.

1. Nicotinamide ribonucleotide phosphohydrolase, EC 3.1.3.-, 3.1.3.5
   H2O + NMN -> Phosphate + N Ribosylnicotinamide  (cytosol)
   Genes: contig00028_19

2. Purine nucleoside phosphorylase, EC 2.4.2.1
   Phosphate + N Ribosylnicotinamide <-> H+ + Nicotinamide + Alpha-D-Ribose 1-phosphate  (cytosol)
   Genes: contig00005_141 or contig00032_56

3. 5'-nucleotidase, EC 3.1.3.-, 3.1.3.5
   H2O + Nicotinate D-ribonucleotide -> Nicotinate D-ribonucleoside + Phosphate  (cytosol)
   Genes: contig00028_19

Subsystem: NAD Metabolism